Butanoate metabolism in Bifidobacterium longum (metagenomic species pangenome msp_0166)
Subsystem of Gut microbiome atlas model msp_0166, a genome-scale metabolic model of Bifidobacterium longum (metagenomic species pangenome msp_0166). It holds 10 reactions.
The model file names no subsystems; reactions are grouped by the subsystem or pathway that their identifiers have in BiGG, VMH, KEGG or MetaCyc, so a group may be only a fragment of its pathway.

- NAD + CoA + Butanal -> NADH + H+ + Butyryl-CoA in the cytosol. butyraldehyde:NAD+ oxidoreductase (CoA-acetylating) (EC 1.2.1.10, 1.2.1.57), no gene assigned.
- Phosphate + H+ + Butyryl-CoA <-> CoA + Butanoylphosphate in the cytosol. Butanoyl-CoA:orthophosphate butanoyltransferase (EC 2.3.1.19), no gene assigned.
- NADH + H+ + DTYL -> NAD + ACTN in the cytosol. Acetoin:NAD+ oxidoreductase (EC 1.1.1.5, 1.1.1.4), no gene assigned.
- NADH + H+ + ACTN -> NAD + (S,S)-2,3-Butanediol in the cytosol. (S,S)-Butane-2,3-diol:NAD+ oxidoreductase (EC 1.1.1.76), no gene assigned.
- NAD + BDOH <-> NADH + H+ + ACTN in the cytosol. (R,R)-Butane-2,3-diol:NAD+ oxidoreductase (EC 1.1.1.4), no gene assigned.
- NADH + H+ + Butanal -> NAD + n-Butanol in the cytosol. rxn02527 (EC 1.1.1.-), no gene assigned.
- NADPH + H+ + Butanal <-> NADP + n-Butanol in the cytosol. rxn02528 (EC 1.1.1.-), no gene assigned.
- H2O + Glutaconyl-1-CoA <-> 2-Hydroxyglutaryl-CoA in the cytosol. rxn02768 (EC 4.2.1.-), no gene assigned.
- Acetyl-CoA + 2-Hydroxyglutarate <-> Acetate + 2-Hydroxyglutaryl-CoA in the cytosol. (E)-Glutaconate CoA-transferase (EC 2.8.3.12), no gene assigned.
- H2O + NAD + 3-Butyn-1-al -> NADH + 2 H+ + 3-Butynoate in the cytosol. 3-Butyn-1-al:NAD+ oxidoreductase (EC 1.2.1.3), no gene assigned.